Pyruvate metabolism in Melioribacter roseus P3M-2
Subsystem of KBase model GCF_000279145.1, a genome-scale metabolic model of Melioribacter roseus P3M-2. It holds 9 reactions and 9 genes.
The model file names no subsystems; reactions are grouped by the subsystem or pathway that their identifiers have in BiGG, VMH, KEGG or MetaCyc, so a group may be only a fragment of its pathway.

reaction | equation | compartment | EC | gene rule | PMID
rxn00251_c0: phosphate:oxaloacetate carboxy-lyase (adding phosphate;phosphoenolpyruvate-forming) | Phosphate + Oxaloacetate + H+ <-> H2O + CO2 + Phosphoenolpyruvate | cytosol | 4.1.1.31 | MROS_RS02500 | -
rxn00151_c0: ATP:pyruvate,phosphate phosphotransferase | ATP + Phosphate + Pyruvate <-> PPi + AMP + Phosphoenolpyruvate + 2 H+ | cytosol | 2.7.9.1 | MROS_RS09475 | -
rxn01053_c0: (S)-lactaldehyde:NAD+ oxidoreductase | H2O + NAD + L-Lactaldehyde <-> NADH + 2 H+ + L-Lactate | cytosol | 1.2.1.-, 1.2.1.21, 1.2.1.22 | MROS_RS14160 | -
rxn00227_c0: Acetyl phosphate phosphohydrolase | H2O + Acetylphosphate -> Phosphate + Acetate + H+ | cytosol | 3.6.1.7 | MROS_RS09075 | -
rxn00161_c0: (S)-Malate:NADP+ oxidoreductase(oxaloacetate-decarboxylating) | NADP + L-Malate -> NADPH + CO2 + Pyruvate | cytosol | 1.1.1.40 | MROS_RS08700 | -
rxn00146_c0: (R)-Lactate:ferricytochrome-c 2-oxidoreductase | 2 Cytochrome c3+ + D-Lactate <-> Pyruvate + 2 H+ + 2 Cytochrome c2+ | cytosol | 1.1.2.4 | MROS_RS08010 | -
rxn00147_c0: ATP:pyruvate,water phosphotransferase | H2O + ATP + Pyruvate -> Phosphate + AMP + Phosphoenolpyruvate + 3 H+ | cytosol | 2.7.9.2 | MROS_RS14385 and MROS_RS14380 | -
rxn00500_c0: (R)-Lactate:NAD+ oxidoreductase | NAD + D-Lactate <-> NADH + Pyruvate + H+ | cytosol | 1.1.1.28 | MROS_RS08010 | -
rxn01274_c0: (R)-S-Lactoylglutathione hydrolase | H2O + (R)-S-Lactoylglutathione -> GSH + H+ + D-Lactate | cytosol | 3.1.2.6 | MROS_RS13350 | -

Genes: MROS_RS08010, MROS_RS14385, MROS_RS14380, MROS_RS02500, MROS_RS14160, MROS_RS09475, MROS_RS09075, MROS_RS08700, MROS_RS13350